370_genome (pavan-kumar-s/community_modelling): seleno-amino acid biosynthesis (plants)
Organism: an organism or community that the file does not name
15 reactions and 7 genes.

1. acetyl-CoA:L-serine O-acetyltransferase (rxn00423_c0), EC 2.3.1.30
   Acetyl-CoA + L-Serine => CoA + O-Acetyl-L-serine  (cytosol)

2. O3-acetyl-L-serine:hydrogen-sulfide 2-amino-2-carboxyethyltransferase (rxn00649_c0), EC 2.5.1.47
   O-Acetyl-L-serine + H2S => Acetate + L-Cysteine  (cytosol)
   Genes: NODE_1_137930_138880

3. O3-Acetyl-L-serine acetate-lyase (adding hydrogen sulfide) (rxn02246_c0), EC 2.5.1.47
   O-Acetyl-L-serine + H2S2O3 <=> H+ + Acetate + S-sulfocysteine  (cytosol)
   Genes: NODE_1_137930_138880

4. cysteine synthase (Selenide) (rxn09886_c0), EC 2.5.1.47
   O-Acetyl-L-serine + Selenide <=> H+ + Acetate + L-Selenocysteine  (cytosol)
   Genes: NODE_1_137930_138880

5. L-Cysteine hydrogen-sulfide-lyase (deaminating; pyruvate-forming) (rxn00566_c0), EC 4.4.1.13, 4.4.1.6, 4.4.1.8
   H2O + L-Cysteine => Pyruvate + H+ + NH3 + H2S  (cytosol)
   Genes: NODE_1_139128_140270 or NODE_1_439669_440952 or NODE_2_220860_222071 or NODE_2_552949_554193 or NODE_2_63834_62668

6. L-Cystine L-Cysteine-lyase (deaminating) (rxn01735_c0), EC 4.4.1.13, 4.4.1.6, 4.4.1.8
   H2O + L-Cystine <=> Pyruvate + NH3 + Thiocysteine  (cytosol)
   Genes: NODE_1_139128_140270 or NODE_1_439669_440952 or NODE_2_220860_222071 or NODE_2_552949_554193 or NODE_2_63834_62668

7. O3-Acetyl-L-serine acetate-lyase (adding hydrogen sulfide) (rxn02571_c0), EC 2.5.1.47
   O-Acetyl-L-serine + Selenide => H+ + Acetate + Selenocysteine  (cytosol)
   Genes: NODE_1_137930_138880

8. O3-acetyl-L-serine:thiosulfate 2-amino-2-carboxyethyltransferase (reducing, L-cysteine-forming) (rxn05733_c0), EC 2.5.1.49
   O-Acetyl-L-serine + H2S2O3 + trdrd => H+ + Acetate + L-Cysteine + Sulfite + trdox  (cytosol)
   Genes: NODE_1_439669_440952 or NODE_1_137930_138880

9. Cystathionine L-homocysteine-lyase (deaminating) (rxn00950_c0), EC 4.4.1.13, 4.4.1.6, 4.4.1.8
   H2O + Cystathionine => Pyruvate + NH3 + Homocysteine  (cytosol)
   Genes: NODE_1_139128_140270 or NODE_1_439669_440952 or NODE_2_220860_222071 or NODE_2_552949_554193 or NODE_2_63834_62668

10. 5-Methyltetrahydropteroyltri-L-glutamate:L-homocysteine S-methyltransferase (rxn03052_c0), EC 2.1.1.14
   Homocysteine + 5-Methyltetrahydropteroyltri-L-glutamate => L-Methionine + Tetrahydropteroyltri-L-glutamate  (cytosol)
   Genes: NODE_1_605706_607964

11. 5-methyltetrahydropteroyltri-L-glutamate:L-selenohomocysteine Se-methyltransferase (rxn16206_c0), EC 2.1.1.14
   5-Methyltetrahydropteroyltri-L-glutamate + Selenohomocysteine <=> Tetrahydropteroyltri-L-glutamate + Selenomethionine  (cytosol)
   Genes: NODE_1_605706_607964

12. Selenocystathionine L-homocysteine-lyase (deaminating) (rxn03379_c0), EC 4.4.1.13, 4.4.1.6, 4.4.1.8
   H2O + Selenocystathionine => Pyruvate + NH3 + Selenohomocysteine  (cytosol)
   Genes: NODE_1_139128_140270 or NODE_1_439669_440952 or NODE_2_220860_222071 or NODE_2_552949_554193 or NODE_2_63834_62668

13. S-Alkyl-L-cysteine alkylthiol-lyase (deaminating) (rxn06282_c0), EC 4.4.1.13, 4.4.1.6, 4.4.1.8
   H+ + H2O + S-Alkyl-L-cysteine => Pyruvate + NH3 + Alkyl thiol  (cytosol)
   Genes: NODE_1_139128_140270 or NODE_1_439669_440952 or NODE_2_220860_222071 or NODE_2_552949_554193 or NODE_2_63834_62668

14. RS-CH2-CH(NH3+)COO- thiol-lyase (deaminating) (rxn06404_c0), EC 4.4.1.13, 4.4.1.6, 4.4.1.8
   H+ + H2O + S-Aryl-L-cysteine => Pyruvate + NH3 + RSH  (cytosol)
   Genes: NODE_1_139128_140270 or NODE_1_439669_440952 or NODE_2_220860_222071 or NODE_2_552949_554193 or NODE_2_63834_62668

15. L-cystathionine L-homocysteine-lyase (deaminating; pyruvate-forming) (rxn15166_c0), EC 4.4.1.13, 4.4.1.6, 4.4.1.8
   H2O + (2R)-2-azaniumyl-4-{[(2R)-2-azaniumyl-2-carboxylatoethyl]sulfanyl}butanoate => Pyruvate + NH3 + Homocysteine  (cytosol)
   Genes: NODE_1_139128_140270 or NODE_1_439669_440952 or NODE_2_220860_222071 or NODE_2_552949_554193 or NODE_2_63834_62668